Omega-6 fatty acid metabolism in Homo sapiens
Subsystem of blankName (saracardoso/Metabolic_Models), a genome-scale metabolic model of Homo sapiens. It holds 39 reactions and 38 genes.

reaction | equation | compartment | EC | gene rule | PMID
MAR02368 | H+ + linoleoyl-CoA + NADPH + O2 -> gamma-linolenoyl-CoA + 2 H2O + NADP+ | cytosol | 1.14.19.3 | FADS2 or FADS1 or FADS3 | - Closed in the default model.
MAR02371 | gamma-linolenoyl-CoA + H+ + malonyl-CoA -> 3-oxo-dihomo-gamma-linolenoyl-CoA + CO2 + CoA | cytosol | 2.3.1.199 | ELOVL5 or ELOVL1 or ELOVL4 or ELOVL3 or ELOVL7 or ELOVL6 or ELOVL2 | 10970790, 10970790
MAR02374 | 3-oxo-dihomo-gamma-linolenoyl-CoA + H+ + NADPH -> 3(S)-hydroxy-dihomo-gamma-linolenoyl-CoA + NADP+ | cytosol | - | - | -
MAR02376 | 3(S)-hydroxy-dihomo-gamma-linolenoyl-CoA -> H2O + trans-2-cis,cis,cis-8,11,14-eicosatetraenoyl-CoA | cytosol | - | - | -
MAR02378 | H+ + NADPH + trans-2-cis,cis,cis-8,11,14-eicosatetraenoyl-CoA -> dihomo-gamma-linolenoyl-CoA + NADP+ | cytosol | 1.3.1.93 | TECR or TECRL | 10970790, 10970790
MAR02380 | dihomo-gamma-linolenoyl-CoA + H+ + NADPH + O2 -> arachidonyl-CoA + 2 H2O + NADP+ | cytosol | 1.14.19.- | FADS2 or FADS1 or FADS3 | - Closed in the default model.
MAR02383 | arachidonyl-CoA + H+ + malonyl-CoA -> 3-oxo-docosa-7,10,13,16-all-cis-tetraenoyl-CoA + CO2 + CoA | cytosol | 2.3.1.199 | ELOVL5 or ELOVL1 or ELOVL4 or ELOVL3 or ELOVL7 or ELOVL6 or ELOVL2 | 10970790, 10970790
MAR02387 | 3-oxo-docosa-7,10,13,16-all-cis-tetraenoyl-CoA + H+ + NADPH -> 3(S)-hydroxy-docosa-7,10,13,16-all-cis-tetraenoyl-CoA + NADP+ | cytosol | 1.1.1.330 | HSD17B12 | 10970790, 10970790
MAR02389 | 3(S)-hydroxy-docosa-7,10,13,16-all-cis-tetraenoyl-CoA -> (2E,7Z,10Z,13Z,16Z)-docosapentaenoyl-CoA + H2O | cytosol | 4.2.1.134 | HACD3 or HIGD2A or HACD1 or HACD4 or HACD2 | 10970790, 10970790
MAR02391 | (2E,7Z,10Z,13Z,16Z)-docosapentaenoyl-CoA + H+ + NADPH -> (7Z,10Z,13Z,16Z)-docosatetraenoyl-CoA + NADP+ | cytosol | - | - | -
MAR02393 | (7Z,10Z,13Z,16Z)-docosatetraenoyl-CoA + H+ + NADPH + O2 -> (4Z,7Z,10Z,13Z,16Z)-docosapentaenoyl-CoA + 2 H2O + NADP+ | cytosol | - | - | - Closed in the default model.
MAR02395 | (7Z,10Z,13Z,16Z)-docosatetraenoyl-CoA + H+ + malonyl-CoA -> 3-oxo-tetracosa-9,12,15,18-all-cis-tetraenoyl-CoA + CO2 + CoA | cytosol | 2.3.1.199 | ELOVL5 or ELOVL1 or ELOVL4 or ELOVL3 or ELOVL7 or ELOVL6 or ELOVL2 | -
MAR02397 | 3-oxo-tetracosa-9,12,15,18-all-cis-tetraenoyl-CoA + H+ + NADPH -> 3(S)-hydroxy-tetracosa-12,15,18,21-all-cis-tetraenoyl-CoA + NADP+ | cytosol | 1.1.1.330 | HSD17B12 | 10970790, 10970790
MAR02399 | 3(S)-hydroxy-tetracosa-12,15,18,21-all-cis-tetraenoyl-CoA -> 2-trans-9,12,15,18-all-cis-tetracosapentaenoyl-CoA + H2O | cytosol | 4.2.1.134 | HACD3 or HIGD2A or HACD1 or HACD4 or HACD2 | 10970790, 10970790
MAR02401 | 2-trans-9,12,15,18-all-cis-tetracosapentaenoyl-CoA + H+ + NADPH -> (9Z,12Z,15Z,18Z)-tetracosatetraenoyl-CoA + NADP+ | cytosol | 1.3.1.93 | TECR or TECRL | 10970790, 10970790
MAR02403 | (9Z,12Z,15Z,18Z)-tetracosatetraenoyl-CoA + H+ + NADPH + O2 -> (6Z,9Z,12Z,15Z,18Z)-tetracosapentaenoyl-CoA + 2 H2O + NADP+ | cytosol | - | - | - Closed in the default model.
MAR02415 | dihomo-gamma-linolenoyl-CoA + H+ + malonyl-CoA -> 3-oxo-docosa-cis,cis,cis-10,13,16-trienoyl-CoA + CO2 + CoA | cytosol | 2.3.1.199 | ELOVL5 or ELOVL1 or ELOVL4 or ELOVL3 or ELOVL7 or ELOVL6 or ELOVL2 | 10970790, 10970790
MAR02417 | 3-oxo-docosa-cis,cis,cis-10,13,16-trienoyl-CoA + H+ + NADPH -> 3(S)-hydroxy-10,13,16-all-cis-docosatrienoyl-CoA + NADP+ | cytosol | 1.1.1.330 | HSD17B12 | 10970790, 10970790
MAR02419 | 3(S)-hydroxy-10,13,16-all-cis-docosatrienoyl-CoA -> H2O + trans,cis,cis,cis-2,10,13,16-docosatetraenoyl-CoA | cytosol | 4.2.1.134 | HACD3 or HIGD2A or HACD1 or HACD4 or HACD2 | 10970790, 10970790
MAR02421 | H+ + NADPH + trans,cis,cis,cis-2,10,13,16-docosatetraenoyl-CoA -> 10,13,16-docosatrienoyl-CoA + NADP+ | cytosol | 1.3.1.93 | TECR or TECRL | 10970790, 10970790
MAR02408 | (6Z,9Z,12Z,15Z,18Z)-tetracosapentaenoyl-CoA + O2 -> H2O2 + trans-2-all-cis-6,9,12,15,18-tetracosahexaenoyl-CoA | peroxisome | 1.3.3.6 | ACOX3 or ACOX1 | 11734209, 11734209
MAR02409 | H2O + trans-2-all-cis-6,9,12,15,18-tetracosahexaenoyl-CoA -> 3(S)-hydroxy-tetracosa-6,9,12,15,18-all-cis-pentaenoyl-CoA | peroxisome | 4.2.1.17 | HADHA and EHHADH and ECI1 and ECI2 | 11734209, 11734209
MAR02410 | 3(S)-hydroxy-tetracosa-6,9,12,15,18-all-cis-pentaenoyl-CoA + NAD+ -> 3-oxo-all-cis-6,9,12,15,18-tetracosapentaenoyl-CoA + H+ + NADH | peroxisome | 1.1.1.35, 1.1.1.211 | ACAA1 and EHHADH and HSD17B4 | 11734209, 11734209
MAR02411 | 3-oxo-all-cis-6,9,12,15,18-tetracosapentaenoyl-CoA + CoA -> (4Z,7Z,10Z,13Z,16Z)-docosapentaenoyl-CoA + acetyl-CoA | peroxisome | 2.3.1.16 | ACAA1 and MYO5B | 11734209, 11734209
MAR02423 | H+ + linoleoyl-CoA + malonyl-CoA -> 3-oxoeicosa-cis,cis-11,14-dienoyl-CoA + CO2 + CoA | cytosol | 2.3.1.199 | ELOVL5 or ELOVL1 or ELOVL4 or ELOVL3 or ELOVL7 or ELOVL6 or ELOVL2 | 10970790, 10970790
MAR02426 | 3-oxoeicosa-cis,cis-11,14-dienoyl-CoA + H+ + NADPH -> (3S)-hydroxy-eicosa-cis,cis-11,14-dienoyl-CoA + NADP+ | cytosol | 1.1.1.330 | HSD17B12 | 10970790, 10970790
MAR02428 | (3S)-hydroxy-eicosa-cis,cis-11,14-dienoyl-CoA -> H2O + trans,cis,cis-2,11,14-eicosatrienoyl-CoA | cytosol | 4.2.1.134 | HACD3 or HIGD2A or HACD1 or HACD4 or HACD2 | 10970790, 10970790
MAR02430 | H+ + NADPH + trans,cis,cis-2,11,14-eicosatrienoyl-CoA -> (11Z,14Z)-eicosadienoyl-CoA + NADP+ | cytosol | 1.3.1.93 | TECR or TECRL | 10970790, 10970790
MAR02433 | (11Z,14Z)-eicosadienoyl-CoA + H+ + malonyl-CoA -> 3-oxodocasa-cis,cis-13,16-dienoyl-CoA + CO2 + CoA | cytosol | 2.3.1.199 | ELOVL5 or ELOVL1 or ELOVL4 or ELOVL3 or ELOVL7 or ELOVL6 or ELOVL2 | 10970790, 10970790
MAR02434 | 3-oxodocasa-cis,cis-13,16-dienoyl-CoA + H+ + NADPH -> (3S)-hydroxy-docasa-cis,cis-13,16-dienoyl-CoA + NADP+ | cytosol | 1.1.1.330 | HSD17B12 | 10970790, 10970790
MAR02435 | (3S)-hydroxy-docasa-cis,cis-13,16-dienoyl-CoA -> H2O + trans,cis,cis-2,13,16-docasatrienoyl-CoA | cytosol | 4.2.1.134 | HACD3 or HIGD2A or HACD1 or HACD4 or HACD2 | 10970790, 10970790
MAR02436 | H+ + NADPH + trans,cis,cis-2,13,16-docasatrienoyl-CoA -> (13Z,16Z)-docosadienoyl-CoA + NADP+ | cytosol | 1.3.1.93 | TECR or TECRL | 10970790, 10970790
MAR03452 | FAD + gamma-linolenoyl-CoA -> (2E,6Z,9Z,12Z)-octadecatetraenoyl-CoA + FADH2 | mitochondria | 1.3.8.7, 1.3.8.8, 1.3.8.9, 1.3.99.- | ACADVL or ACADL or ACADM or ACAD9 | 10407780, 7775433
MAR03453 | (2E,6Z,9Z,12Z)-octadecatetraenoyl-CoA + H2O -> 3(S)-hydroxy-(6Z,9Z,12Z)-octadecatrienoyl-CoA | mitochondria | 4.2.1.17 | HADHA and EHHADH and ECHS1 | 10407780, 7775433
MAR03454 | 3(S)-hydroxy-(6Z,9Z,12Z)-octadecatrienoyl-CoA + NAD+ <-> 3-oxo-(6Z,9Z,12Z)-octadecatrienoyl-CoA + H+ + NADH | mitochondria | 1.1.1.35, 1.1.1.211 | HSD17B10 and HADHA and HADH | 10407780, 7775433
MAR03455 | (4Z,7Z,10Z)-hexadecatrienoyl-CoA + acetyl-CoA <-> 3-oxo-(6Z,9Z,12Z)-octadecatrienoyl-CoA + CoA | mitochondria | 2.3.1.16, 1.1.1.211 | HADHA and HADHB and ACAA2 | 10407780, 7775433
MAR03456 | (4Z,7Z,10Z)-hexadecatrienoyl-CoA + O2 -> (2E,4Z,7Z,10Z)-hexadecatetraenoyl-CoA + H2O2 | mitochondria | 1.3.8.7, 1.3.8.8, 1.3.8.9, 1.3.99.- | ACADVL or ACADL or ACADM or ACAD9 | 10407780, 7775433
MAR03457 | (2E,4Z,7Z,10Z)-hexadecatetraenoyl-CoA + H+ + NADPH <-> (3Z,7Z,10Z)-hexadecatrienoyl-CoA + NADP+ | mitochondria | 1.3.1.34 | DECR1 or DECR2 | 10407780, 7775433
MAR03458 | (3Z,7Z,10Z)-hexadecatrienoyl-CoA -> trans,cis,cis-2,7,10-hexadecatrienoyl-CoA | mitochondria | 5.3.3.8 | ECI1 or ECI2 | 10407780, 7775433

Genes: FADS2, FADS1, FADS3, ELOVL5, ELOVL1, ELOVL4, ELOVL3, ELOVL7, ELOVL6, ELOVL2, TECR, TECRL, HSD17B12, HACD3, HIGD2A, HACD1, HACD4, HACD2, ACOX3, ACOX1, HADHA, EHHADH, ECI1, ECI2, ACAA1, HSD17B4, MYO5B, ACADVL, ACADL, ACADM, ACAD9, ECHS1, HSD17B10, HADH, HADHB, ACAA2, DECR1, DECR2